Organism: Ochrobactrum intermedium LMG 3301
Category: Metabolite Pathway / Metabolic
Propagated by homology from SMP0000996

## Summary
Leucine biosynthesis involves a five-step conversion process starting with a 3-methyl-2-oxovaleric acid interacting with acetyl-CoA and a water molecule through a 2-isopropylmalate synthase resulting in Coenzyme A, hydrogen Ion and 2-isopropylmalic acid. The latter compound reacts with isopropylmalate isomerase which dehydrates the compound resulting in a Isopropylmaleate. This compound reacts with water through a isopropylmalate isomerase resulting in 3-isopropylmalate. This compound interacts with a NAD-driven D-malate / 3-isopropylmalate dehydrogenase results in 2-isopropyl-3-oxosuccinate. This compound interacts spontaneously with hydrogen resulting in the release of carbon dioxide and ketoleucine. Ketoleucine interacts in a reversible reaction with L-glutamic acid through a branched-chain amino-acid aminotransferase resulting in Oxoglutaric acid and L-leucine. 2-isopropylmalate synthase and terminal transaminase TyrB can both be suppressed by leucine. 2-keto-isovalerate and tyrosine can both inhibit the TyrB, which lead to absence of IlvE activity. Without IlvE activity, 2-ketoisocaproate could not convert to leucine since branched-chain amino-acid aminotransferase (IlvE) is the only enzyme to facilitate the reaction.

Pathway: Secondary Metabolites: Leucine Biosynthesis (SMP0463507)